iCTH669 (Wheaties91/ctherm_tsacch_coculture): Glutamate metabolism
Organism: an organism or community that the file does not name
4 reactions and 21 genes.
The model file names no subsystems; reactions are grouped by the subsystem or pathway that their identifiers have in BiGG, VMH, KEGG or MetaCyc, so a group may be only a fragment of its pathway.

- L Glutamate c + H2O_c + NADP_c <=> 2 Oxoglutarate c + H plus c + NADPH_c + NH3_c in the cytosol. Glutamate dehydrogenase (NADP) (EC 1.4.1.3, 1.4.1.4), encoded by GenBank_Glu/Leu/Phe/Val_dehydrogenase_Clo1313_1847.
- ATP_c + L Glutamate c + NH3_c => ADP_c + L Glutamine c + H plus c + Phosphate_c in the cytosol. Glutamine synthetase (EC 6.3.1.2), encoded by GenBank_glutamine_synthetase_catalytic_region_Clo1313_1357 or GenBank_glutamine_synthetase,_type_I_Clo1313_2031 or GenBank_glutamine_synthetase_catalytic_region_Clo1313_2038 or GenBank_glutamine_synthetase_catalytic_region_Clo1313_2303.
- ATP_c + L Glutamine c + glutrnagln_c + H2O_c => ADP_c + Gln tRNAGln c + L Glutamate c + H plus c + Phosphate_c in the cytosol. Glutamyl-tRNA(Gln) amidotransferase (EC 6.3.5.7), encoded by GenBank_glutamyl__tRNAGln_amidotransferase,_A_subunit_Clo1313_1182 or GenBank_glutamyl__tRNAGln_amidotransferase,_A_subunit_Clo1313_2305 or GenBank_glutamyl__tRNAGln_amidotransferase,_B_subunit_Clo1313_1183 or GenBank_glutamyl__tRNAGln_amidotransferase,_B_subunit_Clo1313_2304.
- L Glutamine c + H2O_c => L Glutamate c + NH3_c in the cytosol. Glutaminase (EC 1.4.1.13, 1.4.1.14, 1.4.7.1, 2.6.1.123, 3.5.1.2, 3.5.1.38, 4.3.2.10, 4.3.3.6, 6.3.4.2, 6.3.5.2, 6.3.5.4, 6.3.5.5, 6.3.5.13), encoded by GenBank_imidazole_glycerol_phosphate_synthase,_glutamine_amidotransferase_subunit_Clo1313_0427 or GenBank_imidazoleglycerol_phosphate_synthase,_cyclase_subunit_Clo1313_0429 or GenBank_glutamate_synthase_NADPH,_homotetrameric_Clo1313_1849 or GenBank_CobB/CobQ_domain_protein_glutamine_amidotransferase_Clo1313_1781 or GenBank_CTP_synthase_Clo1313_2597 or GenBank_domain_of_unknown_function_DUF1727_Clo1313_1780 or GenBank_GMP_synthase,_large_subunit_Clo1313_1846 or GenBank_asparagine_synthase_glutamine__hydrolyzing_Clo1313_1681 or GenBank_carbamoyl__phosphate_synthase,_small_subunit_Clo1313_1267 or GenBank_carbamoyl__phosphate_synthase,_large_subunit_Clo1313_1268 or GenBank_carbamoyl__phosphate_synthase,_small_subunit_Clo1313_2559 or GenBank_carbamoyl__phosphate_synthase,_large_subunit_Clo1313_2560.

Genes: GenBank_Glu/Leu/Phe/Val_dehydrogenase_Clo1313_1847, GenBank_glutamine_synthetase_catalytic_region_Clo1313_1357, GenBank_glutamine_synthetase,_type_I_Clo1313_2031, GenBank_glutamine_synthetase_catalytic_region_Clo1313_2038, GenBank_glutamine_synthetase_catalytic_region_Clo1313_2303, GenBank_glutamyl__tRNAGln_amidotransferase,_A_subunit_Clo1313_1182, GenBank_glutamyl__tRNAGln_amidotransferase,_A_subunit_Clo1313_2305, GenBank_glutamyl__tRNAGln_amidotransferase,_B_subunit_Clo1313_1183, GenBank_glutamyl__tRNAGln_amidotransferase,_B_subunit_Clo1313_2304, GenBank_imidazole_glycerol_phosphate_synthase,_glutamine_amidotransferase_subunit_Clo1313_0427, GenBank_imidazoleglycerol_phosphate_synthase,_cyclase_subunit_Clo1313_0429, GenBank_glutamate_synthase_NADPH,_homotetrameric_Clo1313_1849, GenBank_CobB/CobQ_domain_protein_glutamine_amidotransferase_Clo1313_1781, GenBank_CTP_synthase_Clo1313_2597, GenBank_domain_of_unknown_function_DUF1727_Clo1313_1780, GenBank_GMP_synthase,_large_subunit_Clo1313_1846, GenBank_asparagine_synthase_glutamine__hydrolyzing_Clo1313_1681, GenBank_carbamoyl__phosphate_synthase,_small_subunit_Clo1313_1267, GenBank_carbamoyl__phosphate_synthase,_large_subunit_Clo1313_1268, GenBank_carbamoyl__phosphate_synthase,_small_subunit_Clo1313_2559, GenBank_carbamoyl__phosphate_synthase,_large_subunit_Clo1313_2560